1895719.0 (lanl/friendlyNets): D-Glutamine and D-glutamate metabolism
Organism: Bacteroidales bacterium 45-6
3 reactions and 3 genes.
The model file names no subsystems; reactions are grouped by the subsystem or pathway that their identifiers have in BiGG, VMH, KEGG or MetaCyc, so a group may be only a fragment of its pathway.

- UDP-MurNAc + ATP + L-Alanine => UDP-N-acetylmuramoyl-L-alanine + ADP + Phosphate + H+ in the cytosol. UDP-N-acetylmuramate:L-alanine ligase (ADP-forming) (EC 6.3.2.8), encoded by OJU55208.1.
- D-Glutamate + ATP + UDP-N-acetylmuramoyl-L-alanine => UDP-N-acetylmuramoyl-L-alanyl-D-glutamate + ADP + Phosphate + H+ in the cytosol. UDP-N-acetylmuramoyl-L-alanine:D-glutamate ligase(ADP-forming) (EC 6.3.2.9), encoded by OJU43468.1.
- L-Glutamate <=> D-Glutamate in the cytosol. glutamate racemase (EC 5.1.1.3), encoded by OJU46661.1.